455432.5 (emmamglass/ProbioticsAndWomensHealth): Biosynthesis of type II polyketide products
Organism: Nocardia terpenica
18 reactions and 12 genes.
The model file names no subsystems; reactions are grouped by the subsystem or pathway that their identifiers have in BiGG, VMH, KEGG or MetaCyc, so a group may be only a fragment of its pathway.
Identifiers like mau:Micau_3999 are KEGG genes, often of other species, which seem to stand in for this genome's matching genes.

- NAME <=> (1R,2S)-2,7-dihydroxy-1-(methoxycarbonyl)-2-methyl-4,6,11-trioxo-1,2,3,4,6,11-hexahydrotetracen-5-olate in the cytosol. R09328 (EC 5.5.1.26), encoded by mau:Micau_3999.
- NADPH + H+ + (1R,2S)-2,7-dihydroxy-1-(methoxycarbonyl)-2-methyl-4,6,11-trioxo-1,2,3,4,6,11-hexahydrotetracen-5-olate <=> Nogalamycinone + NADP in the cytosol. nogalavinone:NADP+ 7-oxidoreductase (EC 1.1.1.-), encoded by ag:AAF01806.
- NAME <=> Auraviketone in the cytosol. rxn07141 (EC 5.5.1.23), encoded by mau:Micau_3999.
- Aklanonic acid methyl ester <=> Aklaviketone in the cytosol. rxn04513, encoded by mau:Micau_3999.
- 15-Demethoxy-epsilon-rhodomycin + O2 + 2 GSH + H+ => Rhodomycin B + H2O + CO2 + Oxidized glutathione in the cytosol. R09338, encoded by ag:AAA83421.
- 2,3-Dehydro-UWM6 => Dehydrorabelomycin + 4 H+ in the cytosol. R09343, encoded by sgd:ELQ87_00805 or sesp:BN6_54920.
- (3R,4aR,12bR)-3,4a,7,8-tetrahydroxy-3-methyl-2,4,5,12b-tetrahydrotetraphene-1,6-dione => Rabelomycin + 5 H+ in the cytosol. R09341, encoded by sgd:ELQ87_00805 or sesp:BN6_54920.
- 4-Demethylpremithramycinone + S-Adenosyl-L-methionine <=> Premithramycinone + S-Adenosyl-homocysteine + H+ in the cytosol. S-Adenosyl-L-Methionine:4-Demethylpremithramycinone O-Methyltransferase (EC 2.1.1.-), encoded by ag:CAK50791.
- (S)-DNPA + 2 H+ <=> 5-Deoxodihydrokalafungin in the cytosol. rxn04527, encoded by cai:Caci_6496 or sdv:BN159_2506.
- Aklavinone => 2 H+ + Aklaviketone in the cytosol. Aklavinone:Nadp+ 7-Oxidoreductase (EC 1.1.1.-), encoded by ag:AAF01806.
- Auramycinone => Auraviketone + 2 H+ in the cytosol. Auramycinone:Nadp+ 7-Oxidoreductase (EC 1.1.1.-), encoded by ag:AAF01806.
- (1R,2R,4S)-2-ethyl-2,7-dihydroxy-1-(methoxycarbonyl)-6,11-dioxo-4-{[2,3,6-trideoxy-4-O-{2,6-dideoxy-4-O-[(2S,5S,6S)-5-hydroxy-6-methyltetrahydro-2H-pyran-2-yl]-alpha-L-lyxo-hexopyranosyl}-3-(dimethylammonio)-alpha-L-lyxo-hexopyranosyl]oxy}-1,2,3,4,6,11-hexahydrotetracen-5-olate + O2 => (1R,2R,4S)-2-ethyl-2,7-dihydroxy-1-(methoxycarbonyl)-6,11-dioxo-4-{[2,3,6-trideoxy-4-O-{2,6-dideoxy-4-O-[(2R,6S)-6-methyl-5-oxotetrahydro-2H-pyran-2-yl]-alpha-L-lyxo-hexopyranosyl}-3-(dimethylammonio)-alpha-L-lyxo-hexopyranosyl]oxy}-1,2,3,4,6,11-hexahydrotetracen-5-olate + H2O2 in the cytosol. aclacinomycin N:oxygen oxidoreductase (EC 1.1.3.-, 1.1.3.45), encoded by ag:ABI15166.
- O2 + (1R,2R,4S)-2-ethyl-2,7-dihydroxy-1-(methoxycarbonyl)-6,11-dioxo-4-{[2,3,6-trideoxy-4-O-{2,6-dideoxy-4-O-[(2R,6S)-6-methyl-5-oxotetrahydro-2H-pyran-2-yl]-alpha-L-lyxo-hexopyranosyl}-3-(dimethylammonio)-alpha-L-lyxo-hexopyranosyl]oxy}-1,2,3,4,6,11-hexahydrotetracen-5-olate => (1R,2R,4S)-2-ethyl-2,7-dihydroxy-1-(methoxycarbonyl)-6,11-dioxo-4-{[2,3,6-trideoxy-4-O-{2,6-dideoxy-4-O-[(2R,6S)-6-methyl-5-oxo-5,6-dihydro-2H-pyran-2-yl]-alpha-L-lyxo-hexopyranosyl}-3-(dimethylazaniumyl)-alpha-L-lyxo-hexopyranosyl]oxy}-1,2,3,4,6,11-hexahydrotetracen-5-olate + H2O2 in the cytosol. aclacinomycin A:oxygen oxidoreductase (EC 1.3.3.-, 1.3.3.14), encoded by ag:ABI15166.
- dTDP-beta-D-mycarose + Premithramycin A2' <=> Premithramycin A3 + dTDP in the cytosol. rxn04550 (EC 2.4.1.-), encoded by ag:CAK50784.
- Plicamycin => 4'-keto-mithramycin + 2 H+ in the cytosol. R09354, encoded by ag:CAK50787.
- Feudomycin A + NADPH + O2 + H+ => (13S)-13-Dihydrodaunorubicin + H2O + NADP in the cytosol. R06688, encoded by ag:AAD04715.
- 13-Dihydrodaunorubicin => Daunomycin + 2 H+ in the cytosol. rxn04521, encoded by ag:AAD04715.
- 13-Dihydrocarminomycin => Carminomycin + 2 H+ in the cytosol. rxn04524, encoded by ag:AAD04715.